Homologous recombination - Riemerella anatipestifer RA-CH-2
KEGG pathway rae03440
Organism: Riemerella anatipestifer RA-CH-2 (Prokaryotes > Bacteria > Bacteroidota > Riemerella)
Genes are placed on KEGG's reference pathway by orthology. The organism may not use every step.
Class: Genetic Information Processing > Replication and repair

Genes:
- G148_0752: Single-stranded DNA-specific exonuclease [K07462; EC 3.1.-.-]
- G148_1306: Single-stranded DNA-binding protein [K03111]
- G148_1214: hypothetical protein [K03629]
- G148_1194: hypothetical protein [K03584]
- G148_1425: Recombinational DNA repair protein (RecF pathway) [K06187]
- G148_0842: RecA/RadA recombinase [K03553]
- G148_1419: DNA polymerase I - 3'-5' exonuclease and polymerase domains [K02335; EC 2.7.7.7]
- G148_0787: hypothetical protein [K03550]
- G148_0135: Holliday junction resolvasome, helicase subunit [K03551; EC 5.6.2.4]
- G148_0792: hypothetical protein [K01159; EC 3.1.21.10]
- G148_1124: RecG-like helicase [K03655; EC 5.6.2.4]
- G148_0996: hypothetical protein [K02337; EC 2.7.7.7]
- G148_1246: hypothetical protein [K02338; EC 2.7.7.7]
- G148_1105: DNA polymerase III, gamma/tau subunits [K02343; EC 2.7.7.7]
- G148_1495: hypothetical protein [K02340; EC 2.7.7.7]
- G148_1543: ATPase involved in DNA replication [K02341; EC 2.7.7.7]
- G148_0285: hypothetical protein [K02342; EC 2.7.7.7]
- G148_1070: hypothetical protein [K02342; EC 2.7.7.7]
- G148_1153: hypothetical protein [K04066; EC 5.6.2.4]
